KBase model GCF_000024925.1: Glycine, serine and threonine metabolism
Organism: Sanguibacter keddieii DSM 10542
18 reactions and 26 genes.
The model file names no subsystems; reactions are grouped by the subsystem or pathway that their identifiers have in BiGG, VMH, KEGG or MetaCyc, so a group may be only a fragment of its pathway.

reaction | equation | compartment | EC | gene rule | PMID
rxn00337_c0: ATP:L-aspartate 4-phosphotransferase | ATP + L-Aspartate <=> ADP + 4-Phospho-L-aspartate | cytosol | 2.7.2.4 | SKED_RS02310 | -
rxn01643_c0: L-Aspartate-4-semialdehyde:NADP+ oxidoreductase (phosphorylating) | NADPH + H+ + 4-Phospho-L-aspartate => NADP + Phosphate + L-Aspartate4-semialdehyde | cytosol | 1.2.1.11 | SKED_RS02315 | -
rxn01301_c0: L-Homoserine:NAD+ oxidoreductase | NAD + L-Homoserine <=> NADH + H+ + L-Aspartate4-semialdehyde | cytosol | 1.1.1.3 | SKED_RS04825 | -
rxn01302_c0: L-Homoserine:NADP+ oxidoreductase | NADP + L-Homoserine <=> NADPH + H+ + L-Aspartate4-semialdehyde | cytosol | 1.1.1.3 | SKED_RS04825 | -
rxn01102_c0: ATP:(R)-glycerate 3-phosphotransferase | ATP + Glycerate <=> ADP + H+ + 3-Phosphoglycerate | cytosol | 2.7.1.31 | SKED_RS07630 and SKED_RS12900 | -
rxn01101_c0: 3-Phospho-D-glycerate:NAD+ 2-oxidoreductase | NAD + 3-Phosphoglycerate <=> NADH + H+ + 3-Phosphonooxypyruvate | cytosol | 1.1.1.95 | SKED_RS05545 and SKED_RS11280 and SKED_RS10460 and SKED_RS01675 | -
rxn02914_c0: 3-Phosphoserine:2-oxoglutarate aminotransferase | 2-Oxoglutarate + phosphoserine <=> L-Glutamate + 3-Phosphonooxypyruvate | cytosol | 2.6.1.52 | SKED_RS15115 | -
rxn01300_c0: ATP:L-homoserine O-phosphotransferase | ATP + L-Homoserine <=> ADP + H+ + O-Phospho-L-homoserine | cytosol | 2.7.1.39 | SKED_RS04835 | -
rxn01069_c0: O-phospho-L-homoserine phosphate-lyase (adding water;L-threonine-forming) | H2O + O-Phospho-L-homoserine => Phosphate + L-Threonine | cytosol | 4.2.3.1, 4.2.99.2 | SKED_RS04830 | -
rxn00737_c0: L-threonine ammonia-lyase (2-oxobutanoate-forming) | L-Threonine => NH3 + 2-Oxobutyrate | cytosol | 4.3.1.19 | SKED_RS04000 | -
rxn00541_c0: L-threonine acetaldehyde-lyase (glycine-forming) | L-Threonine <=> Glycine + Acetaldehyde | cytosol | 4.1.2.5 | SKED_RS14745 | -
rxn00692_c0: 5,10-Methylenetetrahydrofolate:glycine hydroxymethyltransferase | H2O + Glycine + 5-10-Methylenetetrahydrofolate <=> L-Serine + Tetrahydrofolate | cytosol | 2.1.2.1 | SKED_RS13705 | -
rxn00165_c0: L-serine ammonia-lyase | L-Serine => NH3 + Pyruvate | cytosol | 4.2.1.13, 4.3.1.17, 4.3.1.19 | SKED_RS16340 | -
rxn01964_c0: L-serine hydro-lyase [adding 1-C-(indol-3-yl)glycerol 3-phosphate; L-tryptophan and glyceraldehyde-3-phosphate-forming] | L-Serine + Indoleglycerol phosphate => H2O + L-Tryptophan + Glyceraldehyde3-phosphate | cytosol | 4.2.1.20 | SKED_RS10165 and SKED_RS10160 | -
rxn06600_c0: S-aminomethyldihydrolipoylprotein:(6S)-tetrahydrofolate aminomethyltransferase (ammonia-forming) | Tetrahydrofolate + S-Aminomethyldihydrolipoylprotein => NH3 + 5-10-Methylenetetrahydrofolate + Dihydrolipolprotein | cytosol | 2.1.2.10 | SKED_RS00230 and SKED_RS00235 | -
rxn06493_c0: dihydrolipoylprotein:NAD+ oxidoreductase | NAD + Dihydrolipolprotein <=> NADH + H+ + Lipoylprotein | cytosol | 1.8.1.4 | SKED_RS12555 or (SKED_RS00235 and SKED_RS00225) or SKED_RS00235 | -
rxn06377_c0: glycine:lipoylprotein oxidoreductase (decarboxylating and acceptor-aminomethylating) | Glycine + H+ + Lipoylprotein => CO2 + S-Aminomethyldihydrolipoylprotein | cytosol | 1.4.4.2 | SKED_RS00225 | -
rxn00420_c0: O-phospho-L-serine phosphohydrolase | H2O + phosphoserine => Phosphate + L-Serine | cytosol | 3.1.3.3 | SKED_RS16395 and SKED_RS10675 and SKED_RS09540 and SKED_RS03475 | -